Reactions with no subsystem in an organism or community that the file does not name (part 20 of 174)
Subsystem of irreversible_cochliobolus_maize_leaf_community (niazchebuet/mazie_CH), a genome-scale metabolic model of an organism or community that the file does not name. It holds 3767 reactions and 3447 genes.

746. (fwd) (MR00803[d]_FWD)
   Cis-Delta3-Behenoyl-Acps + Malonyl-[Acyl-Carrier Protein] -> Cis-Delta5-3-Oxo-Lignoceroyl-Acps + CO2 + Holo-Acp-Synthases  (d)
   Genes: GRMZM2G003190 or GRMZM2G012863 or GRMZM2G003190 or GRMZM2G168956 or GRMZM2G003190 or fae2 or GRMZM2G003190 or GRMZM2G111677 or GRMZM2G003190 or GRMZM5G854500 or GRMZM2G003190 or GRMZM2G151476 or GRMZM2G003190 or GRMZM2G152105 or GRMZM2G003190 or GRMZM2G104626 or GRMZM2G003190 or AC233893.1_FGP003 or GRMZM2G003190 or GRMZM2G036411 or GRMZM2G003190 or GRMZM2G060481 or GRMZM2G003190 or GRMZM2G393897 or GRMZM2G003190 or GRMZM2G108894 or GRMZM2G003190 or GRMZM2G072205 or GRMZM2G003190 or GRMZM2G135498 or GRMZM2G003190 or GRMZM2G168304 or GRMZM2G003190 or GRMZM2G160417 or GRMZM2G003190 or GRMZM2G156620 or GRMZM2G003190 or GRMZM2G477683 or GRMZM2G003190 or GRMZM2G007757 or GRMZM2G003190 or GRMZM2G569948 or GRMZM2G003190 or GRMZM5G894016 or GRMZM2G003190 or GRMZM2G003501 or GRMZM2G003190 or GRMZM2G062718 or GRMZM2G003190 or GRMZM2G409312 or GRMZM2G003190 or GRMZM2G022563 or GRMZM2G003190 or GRMZM2G124335 or GRMZM2G003190 or GRMZM2G445602 or GRMZM2G003190 or GRMZM2G164974 or GRMZM2G003190 or GRMZM2G149636 or GRMZM2G003190 or GRMZM2G003138 or GRMZM2G003190 or GRMZM2G063024 or GRMZM2G003190 or GRMZM2G380650 or GRMZM2G003190 or GRMZM2G167438 or GRMZM2G012863 or GRMZM2G168956 or GRMZM2G012863 or fae2 or GRMZM2G012863 or GRMZM2G111677 or GRMZM2G012863 or GRMZM5G854500 or GRMZM2G012863 or GRMZM2G151476 or GRMZM2G012863 or GRMZM2G152105 or GRMZM2G012863 or GRMZM2G104626 or GRMZM2G012863 or AC233893.1_FGP003 or GRMZM2G012863 or GRMZM2G036411 or GRMZM2G012863 or GRMZM2G060481 or GRMZM2G012863 or GRMZM2G393897 or GRMZM2G012863 or GRMZM2G108894 or GRMZM2G012863 or GRMZM2G072205 or GRMZM2G012863 or GRMZM2G135498 or GRMZM2G012863 or GRMZM2G168304 or GRMZM2G012863 or GRMZM2G160417 or GRMZM2G012863 or GRMZM2G156620 or GRMZM2G012863 or GRMZM2G477683 or GRMZM2G012863 or GRMZM2G007757 or GRMZM2G012863 or GRMZM2G569948 or GRMZM2G012863 or GRMZM5G894016 or GRMZM2G012863 or GRMZM2G003501 or GRMZM2G012863 or GRMZM2G062718 or GRMZM2G012863 or GRMZM2G409312 or GRMZM2G012863 or GRMZM2G022563 or GRMZM2G012863 or GRMZM2G124335 or GRMZM2G012863 or GRMZM2G445602 or GRMZM2G012863 or GRMZM2G164974 or GRMZM2G012863 or GRMZM2G149636 or GRMZM2G012863 or GRMZM2G003138 or GRMZM2G012863 or GRMZM2G063024 or GRMZM2G012863 or GRMZM2G380650 or GRMZM2G012863 or GRMZM2G167438 or GRMZM2G168956 or fae2 or GRMZM2G168956 or GRMZM2G111677 or GRMZM2G168956 or GRMZM5G854500 or GRMZM2G168956 or GRMZM2G151476 or GRMZM2G168956 or GRMZM2G152105 or GRMZM2G168956 or GRMZM2G104626 or GRMZM2G168956 or AC233893.1_FGP003 or GRMZM2G168956 or GRMZM2G036411 or GRMZM2G168956 or GRMZM2G060481 or GRMZM2G168956 or GRMZM2G393897 or GRMZM2G168956 or GRMZM2G108894 or GRMZM2G168956 or GRMZM2G072205 or GRMZM2G168956 or GRMZM2G135498 or GRMZM2G168956 or GRMZM2G168304 or GRMZM2G168956 or GRMZM2G160417 or GRMZM2G168956 or GRMZM2G156620 or GRMZM2G168956 or GRMZM2G477683 or GRMZM2G168956 or GRMZM2G007757 or GRMZM2G168956 or GRMZM2G569948 or GRMZM2G168956 or GRMZM5G894016 or GRMZM2G168956 or GRMZM2G003501 or GRMZM2G168956 or GRMZM2G062718 or GRMZM2G168956 or GRMZM2G409312 or GRMZM2G168956 or GRMZM2G022563 or GRMZM2G168956 or GRMZM2G124335 or GRMZM2G168956 or GRMZM2G445602 or GRMZM2G168956 or GRMZM2G164974 or GRMZM2G168956 or GRMZM2G149636 or GRMZM2G168956 or GRMZM2G003138 or GRMZM2G168956 or GRMZM2G063024 or GRMZM2G168956 or GRMZM2G380650 or GRMZM2G168956 or GRMZM2G167438 or fae2 or GRMZM2G111677 or fae2 or GRMZM5G854500 or fae2 or GRMZM2G151476 or fae2 or GRMZM2G152105 or fae2 or GRMZM2G104626 or fae2 or AC233893.1_FGP003 or fae2 or GRMZM2G036411 or fae2 or GRMZM2G060481 or fae2 or GRMZM2G393897 or fae2 or GRMZM2G108894 or fae2 or GRMZM2G072205 or fae2 or GRMZM2G135498 or fae2 or GRMZM2G168304 or fae2 or GRMZM2G160417 or fae2 or GRMZM2G156620 or fae2 or GRMZM2G477683 or fae2 or GRMZM2G007757 or fae2 or GRMZM2G569948 or fae2 or GRMZM5G894016 or fae2 or GRMZM2G003501 or fae2 or GRMZM2G062718 or fae2 or GRMZM2G409312 or fae2 or GRMZM2G022563 or fae2 or GRMZM2G124335 or fae2 or GRMZM2G445602 or fae2 or GRMZM2G164974 or fae2 or GRMZM2G149636 or fae2 or GRMZM2G003138 or fae2 or GRMZM2G063024 or fae2 or GRMZM2G380650 or fae2 or GRMZM2G167438 or GRMZM2G111677 or GRMZM5G854500 or GRMZM2G111677 or GRMZM2G151476 or GRMZM2G111677 or GRMZM2G152105 or GRMZM2G111677 or GRMZM2G104626 or GRMZM2G111677 or AC233893.1_FGP003 or GRMZM2G111677 or GRMZM2G036411 or GRMZM2G111677 or GRMZM2G060481 or GRMZM2G111677 or GRMZM2G393897 or GRMZM2G111677 or GRMZM2G108894 or GRMZM2G111677 or GRMZM2G072205 or GRMZM2G111677 or GRMZM2G135498 or GRMZM2G111677 or GRMZM2G168304 or GRMZM2G111677 or GRMZM2G160417 or GRMZM2G111677 or GRMZM2G156620 or GRMZM2G111677 or GRMZM2G477683 or GRMZM2G111677 or GRMZM2G007757 or GRMZM2G111677 or GRMZM2G569948 or GRMZM2G111677 or GRMZM5G894016 or GRMZM2G111677 or GRMZM2G003501 or GRMZM2G111677 or GRMZM2G062718 or GRMZM2G111677 or GRMZM2G409312 or GRMZM2G111677 or GRMZM2G022563 or GRMZM2G111677 or GRMZM2G124335 or GRMZM2G111677 or GRMZM2G445602 or GRMZM2G111677 or GRMZM2G164974 or GRMZM2G111677 or GRMZM2G149636 or GRMZM2G111677 or GRMZM2G003138 or GRMZM2G111677 or GRMZM2G063024 or GRMZM2G111677 or GRMZM2G380650 or GRMZM2G111677 or GRMZM2G167438 or GRMZM5G854500 or GRMZM2G151476 or GRMZM5G854500 or GRMZM2G152105 or GRMZM5G854500 or GRMZM2G104626 or GRMZM5G854500 or AC233893.1_FGP003 or GRMZM5G854500 or GRMZM2G036411 or GRMZM5G854500 or GRMZM2G060481 or GRMZM5G854500 or GRMZM2G393897 or GRMZM5G854500 or GRMZM2G108894 or GRMZM5G854500 or GRMZM2G072205 or GRMZM5G854500 or GRMZM2G135498 or GRMZM5G854500 or GRMZM2G168304 or GRMZM5G854500 or GRMZM2G160417 or GRMZM5G854500 or GRMZM2G156620 or GRMZM5G854500 or GRMZM2G477683 or GRMZM5G854500 or GRMZM2G007757 or GRMZM5G854500 or GRMZM2G569948 or GRMZM5G854500 or GRMZM5G894016 or GRMZM5G854500 or GRMZM2G003501 or GRMZM5G854500 or GRMZM2G062718 or GRMZM5G854500 or GRMZM2G409312 or GRMZM5G854500 or GRMZM2G022563 or GRMZM5G854500 or GRMZM2G124335 or GRMZM5G854500 or GRMZM2G445602 or GRMZM5G854500 or GRMZM2G164974 or GRMZM5G854500 or GRMZM2G149636 or GRMZM5G854500 or GRMZM2G003138 or GRMZM5G854500 or GRMZM2G063024 or GRMZM5G854500 or GRMZM2G380650 or GRMZM5G854500 or GRMZM2G167438 or GRMZM2G151476 or GRMZM2G152105 or GRMZM2G151476 or GRMZM2G104626 or GRMZM2G151476 or AC233893.1_FGP003 or GRMZM2G151476 or GRMZM2G036411 or GRMZM2G151476 or GRMZM2G060481 or GRMZM2G151476 or GRMZM2G393897 or GRMZM2G151476 or GRMZM2G108894 or GRMZM2G151476 or GRMZM2G072205 or GRMZM2G151476 or GRMZM2G135498 or GRMZM2G151476 or GRMZM2G168304 or GRMZM2G151476 or GRMZM2G160417 or GRMZM2G151476 or GRMZM2G156620 or GRMZM2G151476 or GRMZM2G477683 or GRMZM2G151476 or GRMZM2G007757 or GRMZM2G151476 or GRMZM2G569948 or GRMZM2G151476 or GRMZM5G894016 or GRMZM2G151476 or GRMZM2G003501 or GRMZM2G151476 or GRMZM2G062718 or GRMZM2G151476 or GRMZM2G409312 or GRMZM2G151476 or GRMZM2G022563 or GRMZM2G151476 or GRMZM2G124335 or GRMZM2G151476 or GRMZM2G445602 or GRMZM2G151476 or GRMZM2G164974 or GRMZM2G151476 or GRMZM2G149636 or GRMZM2G151476 or GRMZM2G003138 or GRMZM2G151476 or GRMZM2G063024 or GRMZM2G151476 or GRMZM2G380650 or GRMZM2G151476 or GRMZM2G167438 or GRMZM2G152105 or GRMZM2G104626 or GRMZM2G152105 or AC233893.1_FGP003 or GRMZM2G152105 or GRMZM2G036411 or GRMZM2G152105 or GRMZM2G060481 or GRMZM2G152105 or GRMZM2G393897 or GRMZM2G152105 or GRMZM2G108894 or GRMZM2G152105 or GRMZM2G072205 or GRMZM2G152105 or GRMZM2G135498 or GRMZM2G152105 or GRMZM2G168304 or GRMZM2G152105 or GRMZM2G160417 or GRMZM2G152105 or GRMZM2G156620 or GRMZM2G152105 or GRMZM2G477683 or GRMZM2G152105 or GRMZM2G007757 or GRMZM2G152105 or GRMZM2G569948 or GRMZM2G152105 or GRMZM5G894016 or GRMZM2G152105 or GRMZM2G003501 or GRMZM2G152105 or GRMZM2G062718 or GRMZM2G152105 or GRMZM2G409312 or GRMZM2G152105 or GRMZM2G022563 or GRMZM2G152105 or GRMZM2G124335 or GRMZM2G152105 or GRMZM2G445602 or GRMZM2G152105 or GRMZM2G164974 or GRMZM2G152105 or GRMZM2G149636 or GRMZM2G152105 or GRMZM2G003138 or GRMZM2G152105 or GRMZM2G063024 or GRMZM2G152105 or GRMZM2G380650 or GRMZM2G152105 or GRMZM2G167438 or GRMZM2G104626 or AC233893.1_FGP003 or GRMZM2G104626 or GRMZM2G036411 or GRMZM2G104626 or GRMZM2G060481 or GRMZM2G104626 or GRMZM2G393897 or GRMZM2G104626 or GRMZM2G108894 or GRMZM2G104626 or GRMZM2G072205 or GRMZM2G104626 or GRMZM2G135498 or GRMZM2G104626 or GRMZM2G168304 or GRMZM2G104626 or GRMZM2G160417 or GRMZM2G104626 or GRMZM2G156620 or GRMZM2G104626 or GRMZM2G477683 or GRMZM2G104626 or GRMZM2G007757 or GRMZM2G104626 or GRMZM2G569948 or GRMZM2G104626 or GRMZM5G894016 or GRMZM2G104626 or GRMZM2G003501 or GRMZM2G104626 or GRMZM2G062718 or GRMZM2G104626 or GRMZM2G409312 or GRMZM2G104626 or GRMZM2G022563 or GRMZM2G104626 or GRMZM2G124335 or GRMZM2G104626 or GRMZM2G445602 or GRMZM2G104626 or GRMZM2G164974 or GRMZM2G104626 or GRMZM2G149636 or GRMZM2G104626 or GRMZM2G003138 or GRMZM2G104626 or GRMZM2G063024 or GRMZM2G104626 or GRMZM2G380650 or GRMZM2G104626 or GRMZM2G167438 or AC233893.1_FGP003 or GRMZM2G036411 or AC233893.1_FGP003 or GRMZM2G060481 or AC233893.1_FGP003 or GRMZM2G393897 or AC233893.1_FGP003 or GRMZM2G108894 or AC233893.1_FGP003 or GRMZM2G072205 or AC233893.1_FGP003 or GRMZM2G135498 or AC233893.1_FGP003 or GRMZM2G168304 or AC233893.1_FGP003 or GRMZM2G160417 or AC233893.1_FGP003 or GRMZM2G156620 or AC233893.1_FGP003 or GRMZM2G477683 or AC233893.1_FGP003 or GRMZM2G007757 or AC233893.1_FGP003 or GRMZM2G569948 or AC233893.1_FGP003 or GRMZM5G894016 or AC233893.1_FGP003 or GRMZM2G003501 or AC233893.1_FGP003 or GRMZM2G062718 or AC233893.1_FGP003 or GRMZM2G409312 or AC233893.1_FGP003 or GRMZM2G022563 or AC233893.1_FGP003 or GRMZM2G124335 or AC233893.1_FGP003 or GRMZM2G445602 or AC233893.1_FGP003 or GRMZM2G164974 or AC233893.1_FGP003 or GRMZM2G149636 or AC233893.1_FGP003 or GRMZM2G003138 or AC233893.1_FGP003 or GRMZM2G063024 or AC233893.1_FGP003 or GRMZM2G380650 or AC233893.1_FGP003 or GRMZM2G167438 or GRMZM2G036411 or GRMZM2G060481 or GRMZM2G036411 or GRMZM2G393897 or GRMZM2G036411 or GRMZM2G108894 or GRMZM2G036411 or GRMZM2G072205 or GRMZM2G036411 or GRMZM2G135498 or GRMZM2G036411 or GRMZM2G168304 or GRMZM2G036411 or GRMZM2G160417 or GRMZM2G036411 or GRMZM2G156620 or GRMZM2G036411 or GRMZM2G477683 or GRMZM2G036411 or GRMZM2G007757 or GRMZM2G036411 or GRMZM2G569948 or GRMZM2G036411 or GRMZM5G894016 or GRMZM2G036411 or GRMZM2G003501 or GRMZM2G036411 or GRMZM2G062718 or GRMZM2G036411 or GRMZM2G409312 or GRMZM2G036411 or GRMZM2G022563 or GRMZM2G036411 or GRMZM2G124335 or GRMZM2G036411 or GRMZM2G445602 or GRMZM2G036411 or GRMZM2G164974 or GRMZM2G036411 or GRMZM2G149636 or GRMZM2G036411 or GRMZM2G003138 or GRMZM2G036411 or GRMZM2G063024 or GRMZM2G036411 or GRMZM2G380650 or GRMZM2G036411 or GRMZM2G167438 or GRMZM2G060481 or GRMZM2G393897 or GRMZM2G060481 or GRMZM2G108894 or GRMZM2G060481 or GRMZM2G072205 or GRMZM2G060481 or GRMZM2G135498 or GRMZM2G060481 or GRMZM2G168304 or GRMZM2G060481 or GRMZM2G160417 or GRMZM2G060481 or GRMZM2G156620 or GRMZM2G060481 or GRMZM2G477683 or GRMZM2G060481 or GRMZM2G007757 or GRMZM2G060481 or GRMZM2G569948 or GRMZM2G060481 or GRMZM5G894016 or GRMZM2G060481 or GRMZM2G003501 or GRMZM2G060481 or GRMZM2G062718 or GRMZM2G060481 or GRMZM2G409312 or GRMZM2G060481 or GRMZM2G022563 or GRMZM2G060481 or GRMZM2G124335 or GRMZM2G060481 or GRMZM2G445602 or GRMZM2G060481 or GRMZM2G164974 or GRMZM2G060481 or GRMZM2G149636 or GRMZM2G060481 or GRMZM2G003138 or GRMZM2G060481 or GRMZM2G063024 or GRMZM2G060481 or GRMZM2G380650 or GRMZM2G060481 or GRMZM2G167438 or GRMZM2G393897 or GRMZM2G108894 or GRMZM2G393897 or GRMZM2G072205 or GRMZM2G393897 or GRMZM2G135498 or GRMZM2G393897 or GRMZM2G168304 or GRMZM2G393897 or GRMZM2G160417 or GRMZM2G393897 or GRMZM2G156620 or GRMZM2G393897 or GRMZM2G477683 or GRMZM2G393897 or GRMZM2G007757 or GRMZM2G393897 or GRMZM2G569948 or GRMZM2G393897 or GRMZM5G894016 or GRMZM2G393897 or GRMZM2G003501 or GRMZM2G393897 or GRMZM2G062718 or GRMZM2G393897 or GRMZM2G409312 or GRMZM2G393897 or GRMZM2G022563 or GRMZM2G393897 or GRMZM2G124335 or GRMZM2G393897 or GRMZM2G445602 or GRMZM2G393897 or GRMZM2G164974 or GRMZM2G393897 or GRMZM2G149636 or GRMZM2G393897 or GRMZM2G003138 or GRMZM2G393897 or GRMZM2G063024 or GRMZM2G393897 or GRMZM2G380650 or GRMZM2G393897 or GRMZM2G167438 or GRMZM2G108894 or GRMZM2G072205 or GRMZM2G108894 or GRMZM2G135498 or GRMZM2G108894 or GRMZM2G168304 or GRMZM2G108894 or GRMZM2G160417 or GRMZM2G108894 or GRMZM2G156620 or GRMZM2G108894 or GRMZM2G477683 or GRMZM2G108894 or GRMZM2G007757 or GRMZM2G108894 or GRMZM2G569948 or GRMZM2G108894 or GRMZM5G894016 or GRMZM2G108894 or GRMZM2G003501 or GRMZM2G108894 or GRMZM2G062718 or GRMZM2G108894 or GRMZM2G409312 or GRMZM2G108894 or GRMZM2G022563 or GRMZM2G108894 or GRMZM2G124335 or GRMZM2G108894 or GRMZM2G445602 or GRMZM2G108894 or GRMZM2G164974 or GRMZM2G108894 or GRMZM2G149636 or GRMZM2G108894 or GRMZM2G003138 or GRMZM2G108894 or GRMZM2G063024 or GRMZM2G108894 or GRMZM2G380650 or GRMZM2G108894 or GRMZM2G167438 or GRMZM2G072205 or GRMZM2G135498 or GRMZM2G072205 or GRMZM2G168304 or GRMZM2G072205 or GRMZM2G160417 or GRMZM2G072205 or GRMZM2G156620 or GRMZM2G072205 or GRMZM2G477683 or GRMZM2G072205 or GRMZM2G007757 or GRMZM2G072205 or GRMZM2G569948 or GRMZM2G072205 or GRMZM5G894016 or GRMZM2G072205 or GRMZM2G003501 or GRMZM2G072205 or GRMZM2G062718 or GRMZM2G072205 or GRMZM2G409312 or GRMZM2G072205 or GRMZM2G022563 or GRMZM2G072205 or GRMZM2G124335 or GRMZM2G072205 or GRMZM2G445602 or GRMZM2G072205 or GRMZM2G164974 or GRMZM2G072205 or GRMZM2G149636 or GRMZM2G072205 or GRMZM2G003138 or GRMZM2G072205 or GRMZM2G063024 or GRMZM2G072205 or GRMZM2G380650 or GRMZM2G072205 or GRMZM2G167438 or GRMZM2G135498 or GRMZM2G168304 or GRMZM2G135498 or GRMZM2G160417 or GRMZM2G135498 or GRMZM2G156620 or GRMZM2G135498 or GRMZM2G477683 or GRMZM2G135498 or GRMZM2G007757 or GRMZM2G135498 or GRMZM2G569948 or GRMZM2G135498 or GRMZM5G894016 or GRMZM2G135498 or GRMZM2G003501 or GRMZM2G135498 or GRMZM2G062718 or GRMZM2G135498 or GRMZM2G409312 or GRMZM2G135498 or GRMZM2G022563 or GRMZM2G135498 or GRMZM2G124335 or GRMZM2G135498 or GRMZM2G445602 or GRMZM2G135498 or GRMZM2G164974 or GRMZM2G135498 or GRMZM2G149636 or GRMZM2G135498 or GRMZM2G003138 or GRMZM2G135498 or GRMZM2G063024 or GRMZM2G135498 or GRMZM2G380650 or GRMZM2G135498 or GRMZM2G167438 or GRMZM2G168304 or GRMZM2G160417 or GRMZM2G168304 or GRMZM2G156620 or GRMZM2G168304 or GRMZM2G477683 or GRMZM2G168304 or GRMZM2G007757 or GRMZM2G168304 or GRMZM2G569948 or GRMZM2G168304 or GRMZM5G894016 or GRMZM2G168304 or GRMZM2G003501 or GRMZM2G168304 or GRMZM2G062718 or GRMZM2G168304 or GRMZM2G409312 or GRMZM2G168304 or GRMZM2G022563 or GRMZM2G168304 or GRMZM2G124335 or GRMZM2G168304 or GRMZM2G445602 or GRMZM2G168304 or GRMZM2G164974 or GRMZM2G168304 or GRMZM2G149636 or GRMZM2G168304 or GRMZM2G003138 or GRMZM2G168304 or GRMZM2G063024 or GRMZM2G168304 or GRMZM2G380650 or GRMZM2G168304 or GRMZM2G167438 or GRMZM2G160417 or GRMZM2G156620 or GRMZM2G160417 or GRMZM2G477683 or GRMZM2G160417 or GRMZM2G007757 or GRMZM2G160417 or GRMZM2G569948 or GRMZM2G160417 or GRMZM5G894016 or GRMZM2G160417 or GRMZM2G003501 or GRMZM2G160417 or GRMZM2G062718 or GRMZM2G160417 or GRMZM2G409312 or GRMZM2G160417 or GRMZM2G022563 or GRMZM2G160417 or GRMZM2G124335 or GRMZM2G160417 or GRMZM2G445602 or GRMZM2G160417 or GRMZM2G164974 or GRMZM2G160417 or GRMZM2G149636 or GRMZM2G160417 or GRMZM2G003138 or GRMZM2G160417 or GRMZM2G063024 or GRMZM2G160417 or GRMZM2G380650 or GRMZM2G160417 or GRMZM2G167438 or GRMZM2G156620 or GRMZM2G477683 or GRMZM2G156620 or GRMZM2G007757 or GRMZM2G156620 or GRMZM2G569948 or GRMZM2G156620 or GRMZM5G894016 or GRMZM2G156620 or GRMZM2G003501 or GRMZM2G156620 or GRMZM2G062718 or GRMZM2G156620 or GRMZM2G409312 or GRMZM2G156620 or GRMZM2G022563 or GRMZM2G156620 or GRMZM2G124335 or GRMZM2G156620 or GRMZM2G445602 or GRMZM2G156620 or GRMZM2G164974 or GRMZM2G156620 or GRMZM2G149636 or GRMZM2G156620 or GRMZM2G003138 or GRMZM2G156620 or GRMZM2G063024 or GRMZM2G156620 or GRMZM2G380650 or GRMZM2G156620 or GRMZM2G167438 or GRMZM2G477683 or GRMZM2G007757 or GRMZM2G477683 or GRMZM2G569948 or GRMZM2G477683 or GRMZM5G894016 or GRMZM2G477683 or GRMZM2G003501 or GRMZM2G477683 or GRMZM2G062718 or GRMZM2G477683 or GRMZM2G409312 or GRMZM2G477683 or GRMZM2G022563 or GRMZM2G477683 or GRMZM2G124335 or GRMZM2G477683 or GRMZM2G445602 or GRMZM2G477683 or GRMZM2G164974 or GRMZM2G477683 or GRMZM2G149636 or GRMZM2G477683 or GRMZM2G003138 or GRMZM2G477683 or GRMZM2G063024 or GRMZM2G477683 or GRMZM2G380650 or GRMZM2G477683 or GRMZM2G167438 or GRMZM2G007757 or GRMZM2G569948 or GRMZM2G007757 or GRMZM5G894016 or GRMZM2G007757 or GRMZM2G003501 or GRMZM2G007757 or GRMZM2G062718 or GRMZM2G007757 or GRMZM2G409312 or GRMZM2G007757 or GRMZM2G022563 or GRMZM2G007757 or GRMZM2G124335 or GRMZM2G007757 or GRMZM2G445602 or GRMZM2G007757 or GRMZM2G164974 or GRMZM2G007757 or GRMZM2G149636 or GRMZM2G007757 or GRMZM2G003138 or GRMZM2G007757 or GRMZM2G063024 or GRMZM2G007757 or GRMZM2G380650 or GRMZM2G007757 or GRMZM2G167438 or GRMZM2G569948 or GRMZM5G894016 or GRMZM2G569948 or GRMZM2G003501 or GRMZM2G569948 or GRMZM2G062718 or GRMZM2G569948 or GRMZM2G409312 or GRMZM2G569948 or GRMZM2G022563 or GRMZM2G569948 or GRMZM2G124335 or GRMZM2G569948 or GRMZM2G445602 or GRMZM2G569948 or GRMZM2G164974 or GRMZM2G569948 or GRMZM2G149636 or GRMZM2G569948 or GRMZM2G003138 or GRMZM2G569948 or GRMZM2G063024 or GRMZM2G569948 or GRMZM2G380650 or GRMZM2G569948 or GRMZM2G167438 or GRMZM5G894016 or GRMZM2G003501 or GRMZM5G894016 or GRMZM2G062718 or GRMZM5G894016 or GRMZM2G409312 or GRMZM5G894016 or GRMZM2G022563 or GRMZM5G894016 or GRMZM2G124335 or GRMZM5G894016 or GRMZM2G445602 or GRMZM5G894016 or GRMZM2G164974 or GRMZM5G894016 or GRMZM2G149636 or GRMZM5G894016 or GRMZM2G003138 or GRMZM5G894016 or GRMZM2G063024 or GRMZM5G894016 or GRMZM2G380650 or GRMZM5G894016 or GRMZM2G167438 or GRMZM2G003501 or GRMZM2G062718 or GRMZM2G003501 or GRMZM2G409312 or GRMZM2G003501 or GRMZM2G022563 or GRMZM2G003501 or GRMZM2G124335 or GRMZM2G003501 or GRMZM2G445602 or GRMZM2G003501 or GRMZM2G164974 or GRMZM2G003501 or GRMZM2G149636 or GRMZM2G003501 or GRMZM2G003138 or GRMZM2G003501 or GRMZM2G063024 or GRMZM2G003501 or GRMZM2G380650 or GRMZM2G003501 or GRMZM2G167438 or GRMZM2G062718 or GRMZM2G409312 or GRMZM2G062718 or GRMZM2G022563 or GRMZM2G062718 or GRMZM2G124335 or GRMZM2G062718 or GRMZM2G445602 or GRMZM2G062718 or GRMZM2G164974 or GRMZM2G062718 or GRMZM2G149636 or GRMZM2G062718 or GRMZM2G003138 or GRMZM2G062718 or GRMZM2G063024 or GRMZM2G062718 or GRMZM2G380650 or GRMZM2G062718 or GRMZM2G167438 or GRMZM2G409312 or GRMZM2G022563 or GRMZM2G409312 or GRMZM2G124335 or GRMZM2G409312 or GRMZM2G445602 or GRMZM2G409312 or GRMZM2G164974 or GRMZM2G409312 or GRMZM2G149636 or GRMZM2G409312 or GRMZM2G003138 or GRMZM2G409312 or GRMZM2G063024 or GRMZM2G409312 or GRMZM2G380650 or GRMZM2G409312 or GRMZM2G167438 or GRMZM2G022563 or GRMZM2G124335 or GRMZM2G022563 or GRMZM2G445602 or GRMZM2G022563 or GRMZM2G164974 or GRMZM2G022563 or GRMZM2G149636 or GRMZM2G022563 or GRMZM2G003138 or GRMZM2G022563 or GRMZM2G063024 or GRMZM2G022563 or GRMZM2G380650 or GRMZM2G022563 or GRMZM2G167438 or GRMZM2G124335 or GRMZM2G445602 or GRMZM2G124335 or GRMZM2G164974 or GRMZM2G124335 or GRMZM2G149636 or GRMZM2G124335 or GRMZM2G003138 or GRMZM2G124335 or GRMZM2G063024 or GRMZM2G124335 or GRMZM2G380650 or GRMZM2G124335 or GRMZM2G167438 or GRMZM2G445602 or GRMZM2G164974 or GRMZM2G445602 or GRMZM2G149636 or GRMZM2G445602 or GRMZM2G003138 or GRMZM2G445602 or GRMZM2G063024 or GRMZM2G445602 or GRMZM2G380650 or GRMZM2G445602 or GRMZM2G167438 or GRMZM2G164974 or GRMZM2G149636 or GRMZM2G164974 or GRMZM2G003138 or GRMZM2G164974 or GRMZM2G063024 or GRMZM2G164974 or GRMZM2G380650 or GRMZM2G164974 or GRMZM2G167438 or GRMZM2G149636 or GRMZM2G003138 or GRMZM2G149636 or GRMZM2G063024 or GRMZM2G149636 or GRMZM2G380650 or GRMZM2G149636 or GRMZM2G167438 or GRMZM2G003138 or GRMZM2G063024 or GRMZM2G003138 or GRMZM2G380650 or GRMZM2G003138 or GRMZM2G167438 or GRMZM2G063024 or GRMZM2G380650 or GRMZM2G063024 or GRMZM2G167438 or GRMZM2G380650 or GRMZM2G167438